Tyrosine metabolism in Bacillus cereus H3081 97
Subsystem of AGORA2 Bacillus cereus H3081 97, a genome-scale metabolic model of Bacillus cereus H3081 97, version 2.01. It holds 9 reactions and 38 genes.

1. 3, 4-Dihydroxyphenylethyleneglycol:NAD+ Oxidoreductase, EC 1.1.1.1
   3,4-Dihydroxymandelaldehyde + proton + Nicotinamide adenine dinucleotide - reduced <=> 3,4-Dihydroxyphenylethyleneglycol + Nicotinamide adenine dinucleotide  (cytosol)
   Genes: BCH308197_RS12980 or WP_000645253.1 or WP_000644320.1 or WP_043897050.1 or BCH308197_RS03200 or BCH308197_RS01605 or WP_000437340.1 or BCH308197_RS05440
   Rhea 31150; KEGG R04880; MetaNetX MNXR94833

2. 3-Maleylpyruvate cis-trans-isomerase
   Maleylpyruvate <=> 3-Fumarylpyruvate  (cytosol)
   Genes: WP_000676589.1 or WP_001993409.1

3. prephenate dehydrogenase, EC 1.3.1.12
   Nicotinamide adenine dinucleotide + Prephenate => 3-(4-hydroxyphenyl)pyruvate + Carbon dioxide + Nicotinamide adenine dinucleotide - reduced  (cytosol)
   Genes: BCH308197_RS00165 or WP_001992296.1
   MetaNetX MNXR4402

4. 4-Hydroxyphenylpyruvate:Oxygen Oxidoreductase, EC 1.13.11.27
   3-(4-hydroxyphenyl)pyruvate + O2 => Carbon dioxide + homogentisate  (cytosol)
   Genes: (BCH308197_RS18825 or WP_000810913.1) or (BCH308197_RS18825 or WP_000810913.1)
   Rhea 16192; KEGG R02521; MetaNetX MNXR94843

5. Homogentisate:Oxygen 1, 2-Oxidoreductase (Decyclizing), EC 1.13.11.5
   homogentisate + O2 => 4-maleylacetoacetate + proton  (cytosol)
   Genes: BCH308197_RS18835 or WP_000499916.1
   Rhea 15452; KEGG R02519; MetaNetX MNXR100628

6. 4-Hydroxyphenylpyruvate:oxygen oxidoreductase (decarboxylating)
   2 3-(4-hydroxyphenyl)pyruvate + O2 => 2 4-hydroxyphenylacetate + 2 Carbon dioxide  (cytosol)
   Genes: WP_000467231.1

7. Tyrosine Transaminase, EC 2.6.1.1, 2.6.1.5, 2.6.1.57, 2.6.1.9
   2-Oxoglutarate + L-tyrosine <=> 3-(4-hydroxyphenyl)pyruvate + L-glutamate  (cytosol)
   Genes: (BCH308197_RS06735 or BCH308197_RS05135 or BCH308197_RS26445 or BCH308197_RS23140 or BCH308197_RS09500 or WP_000761548.1) or BCH308197_RS06735 or ((BCH308197_RS00160 or BCH308197_RS06595) and (BCH308197_RS06595 or WP_001197247.1 or BCH308197_RS00160))
   KEGG R00734; MetaNetX MNXR105000

8. PrephenateNADP+ oxidoreductase(decarboxylating), EC 1.3.1.13
   Nicotinamide adenine dinucleotide phosphate + Prephenate => 3-(4-hydroxyphenyl)pyruvate + Carbon dioxide + Nicotinamide adenine dinucleotide phosphate - reduced  (cytosol)
   Genes: WP_001992296.1 or BCH308197_RS00165
   MetaNetX MNXR4403

9. ATP:[protein]-L-tyrosine O-phosphotransferase (receptor-type)
   ATP + proton + Protein tyrosine <=> Protein Tyrosine Phosphate + ADP  (cytosol)
   Genes: WP_043897351.1 or BCH308197_RS03840 or WP_043896875.1 or WP_043897363.1 or WP_001993059.1 or WP_000485103.1 or WP_000270736.1 or WP_000886980.1 or WP_043896848.1 or WP_000644055.1 or WP_000438991.1 or WP_000817979.1

Genes: BCH308197_RS12980, WP_000645253.1, WP_000644320.1, WP_043897050.1, BCH308197_RS03200, BCH308197_RS01605, WP_000437340.1, BCH308197_RS05440, BCH308197_RS18825, WP_000810913.1, WP_000467231.1, BCH308197_RS18835, WP_000499916.1, WP_000676589.1, WP_001993409.1, BCH308197_RS00165, WP_001992296.1, WP_043897351.1, BCH308197_RS03840, WP_043896875.1, WP_043897363.1, WP_001993059.1, WP_000485103.1, WP_000270736.1, WP_000886980.1, WP_043896848.1, WP_000644055.1, WP_000438991.1, WP_000817979.1, BCH308197_RS06735, BCH308197_RS05135, BCH308197_RS26445, BCH308197_RS23140, BCH308197_RS09500, WP_000761548.1, BCH308197_RS00160, BCH308197_RS06595, WP_001197247.1